TBhypo3463 (celawson87/reverseEcology): Phenylalanine, tyrosine and tryptophan biosynthesis
Organism: an organism or community that the file does not name
16 reactions and 18 genes.
The model file names no subsystems; reactions are grouped by the subsystem or pathway that their identifiers have in BiGG, VMH, KEGG or MetaCyc, so a group may be only a fragment of its pathway.

1. Phosphoenolpyruvate:D-erythrose-4-phosphate, EC 2.5.1.54, 4.1.2.15
   H2O + Phosphoenolpyruvate + D-Erythrose4-phosphate -> Phosphate + H+ + DAHP  (cytosol)
   Genes: unknown genes and (TBhypo3463_CDS_1728 or TBhypo3463_CDS_1729 or TBhypo3463_CDS_1494)

2. 2-Dehydro-3-deoxy-D-arabino-heptonate 7-phosphate phosphate-lyase, EC 4.2.3.4
   DAHP -> Phosphate + H+ + 5-Dehydroquinate  (cytosol)
   Genes: TBhypo3463_CDS_2298

3. 3-Dehydroquinate hydro-lyase, EC 4.2.1.10
   5-Dehydroquinate -> H2O + 3-Dehydroshikimate  (cytosol)
   Genes: TBhypo3463_CDS_2297

4. Shikimate:NADP+ 5-oxidoreductase, EC 1.1.1.25, 1.1.1.282
   NADP + Shikimate <-> NADPH + H+ + 3-Dehydroshikimate  (cytosol)
   Genes: TBhypo3463_CDS_2301

5. L-arogenate:NAD+ oxidoreductase, EC 1.3.1.43, 1.3.1.79
   NAD + Pretyrosine -> NADH + CO2 + L-Tyrosine  (cytosol)
   Genes: TBhypo3463_CDS_2435

6. 1-(2-Carboxyphenylamino)-1-deoxy-D-ribulose-5-phosphate, EC 4.1.1.48
   H+ + 1-(2-carboxyphenylamino)-1-deoxyribulose 5-phosphate -> H2O + CO2 + Indoleglycerol phosphate  (cytosol)
   Genes: TBhypo3463_CDS_2156

7. (1S,2R)-1-C-(indol-3-yl)glycerol 3-phosphate, EC 4.1.2.8, 4.2.1.20
   Indoleglycerol phosphate <-> Glyceraldehyde3-phosphate + indol  (cytosol)
   Genes: TBhypo3463_CDS_2158 and TBhypo3463_CDS_2157

8. L-Serine hydro-lyase (adding indoleglycerol-phosphate), EC 4.2.1.122, 4.2.1.20
   L-Serine + indol -> H2O + L-Tryptophan  (cytosol)
   Genes: TBhypo3463_CDS_2158 and TBhypo3463_CDS_2157

9. L-arogenate:NAD+ oxidoreductase, EC 1.3.1.78, 1.3.1.79
   NADP + Pretyrosine -> NADPH + CO2 + L-Tyrosine  (cytosol)
   Genes: TBhypo3463_CDS_2435

10. ATP:shikimate 3-phosphotransferase, EC 2.7.1.71
   ATP + Shikimate <-> ADP + 3-phosphoshikimate  (cytosol)
   Genes: TBhypo3463_CDS_2299

11. Phosphoenolpyruvate:3-phosphoshikimate, EC 2.5.1.19
   Phosphoenolpyruvate + 3-phosphoshikimate <-> Phosphate + H+ + 5-O--1-Carboxyvinyl-3-phosphoshikimate  (cytosol)
   Genes: TBhypo3463_CDS_1235

12. 5-O-(1-Carboxyvinyl)-3-phosphoshikimate phosphate-lyase, EC 4.2.3.5
   5-O--1-Carboxyvinyl-3-phosphoshikimate -> Phosphate + H+ + Chorismate  (cytosol)
   Genes: TBhypo3463_CDS_2300

13. Chorismate pyruvate-lyase (amino-accepting), EC 4.1.3.27
   NH3 + Chorismate -> H2O + Pyruvate + H+ + Anthranilate  (cytosol)
   Genes: (TBhypo3463_CDS_1647 or TBhypo3463_CDS_2151) and TBhypo3463_CDS_2154

14. Chorismate pyruvate-lyase (amino-accepting), EC 4.1.3.27
   L-Glutamine + Chorismate -> Pyruvate + L-Glutamate + H+ + Anthranilate  (cytosol)
   Genes: (TBhypo3463_CDS_1647 or TBhypo3463_CDS_2151) and TBhypo3463_CDS_2154

15. Chorismate pyruvatemutase, EC 5.4.99.5
   Chorismate -> Prephenate  (cytosol)
   Genes: TBhypo3463_CDS_2434

16. Prephenate hydro-lyase (decarboxylating), EC 4.2.1.51, 4.2.1.91
   H+ + Prephenate -> H2O + CO2 + Phenylpyruvate  (cytosol)
   Genes: TBhypo3463_CDS_1644